Clostridium difficile 630 (csbl/Jenior_CdifficileGENRE_2021): Peptidoglycan biosynthesis
Organism: Clostridioides difficile 630
7 reactions and 6 genes.
The model file names no subsystems; reactions are grouped by the subsystem or pathway that their identifiers have in BiGG, VMH, KEGG or MetaCyc, so a group may be only a fragment of its pathway.

1. UDP-N-acetylmuramoyl-L-alanyl-D-glutamate:L-lysine gamma-ligase (ADP-forming), EC 6.3.2.7
   ATP + L-Lysine + UDP-N-acetylmuramoyl-L-alanyl-D-glutamate -> ADP + Phosphate + H+ + UDP-N-acetylmuramoyl-L-alanyl-D-glutamyl-L-lysine  (cytosol)
   Genes: 272563.8.peg.3621

2. UDP-N-acetylmuramoyl-tripeptide---D-alanyl-D-alanine ligase, EC 6.3.2.10
   ATP + Ala-Ala + UDP-N-acetylmuramoyl-L-alanyl-D-glutamyl-L-lysine -> ADP + Phosphate + H+ + UDPMurAc(oyl-L-Ala-D-gamma-Glu-L-Lys-D-Ala-D-Ala)  (cytosol)
   Genes: 272563.120.peg.2798

3. UDPMurAc(oyl-L-Ala-D-gamma-Glu-L-Lys-D-Ala-D-Ala):undecaprenyl-phosphate phospho-N-acetylmuramoyl-pentapeptide-transferase, EC 2.7.8.13
   Undecaprenylphosphate + UDPMurAc(oyl-L-Ala-D-gamma-Glu-L-Lys-D-Ala-D-Ala) -> UMP + MurAc(oyl-L-Ala-D-gamma-Glu-L-Lys-D-Ala-D-Ala)-diphospho- undecaprenol  (cytosol)
   Genes: 272563.8.peg.2778

4. UDP-N-acetyl-D-glucosamine:N-acetyl-alpha-D-muramyl(oyl-L-Ala-gamma-D-Glu-L-Lys-D-Ala-D-Ala)-diphosphoundecaprenol 4-beta-N-acetylglucosaminlytransferase, EC 2.4.1.227
   UDP-N-acetylglucosamine + MurAc(oyl-L-Ala-D-gamma-Glu-L-Lys-D-Ala-D-Ala)-diphospho- undecaprenol -> UDP + Undecaprenyl-diphospho-N-acetylmuramoyl-(N-acetylglucosamine)-L-alanyl-gamma-D-glutamyl-L-lysyl-D-alanyl-D-alanine  (cytosol)
   Genes: 272563.8.peg.2775

5. Undecaprenyl-diphosphate phosphohydrolase, EC 3.6.1.27
   H2O + Bactoprenyl diphosphate -> Phosphate + 2 H+ + Undecaprenylphosphate  (cytosol)
   Genes: 272563.8.peg.1399 or 272563.8.peg.3130

6. UDP-N-acetylmuramoyl-L-alanyl-gamma-D-glutamyl-meso-2,6-diaminopimeloyl-D-alanyl-D-alanine:undecaprenyl-phosphate phospho-N-acetylmuramoyl-pentapeptide-transferase, EC 2.7.8.13
   Undecaprenylphosphate + UDP-N-acetylmuramoyl-L-alanyl-D-glutamyl-6-carboxy-L-lysyl-D-alanyl- D-alanine -> UMP + Undecaprenyl-diphospho-N-acetylmuramoyl-L-alanyl-D-glutamyl-meso-2-6-diaminopimeloyl-D-alanyl-D-alanine  (cytosol)
   Genes: 272563.8.peg.2778

7. UDP-N-acetyl-D-glucosamine:undecaprenyl-diphospho-N-acetylmuramoyl-L-alanyl-gamma-D-glutamyl-meso-2,6-diaminopimeloyl-D-alanyl-D-alanine 4-beta-N-acetylglucosaminlytransferase, EC 2.4.1.227
   UDP-N-acetylglucosamine + Undecaprenyl-diphospho-N-acetylmuramoyl-L-alanyl-D-glutamyl-meso-2-6-diaminopimeloyl-D-alanyl-D-alanine -> UDP + Undecaprenyl-diphospho-N-acetylmuramoyl--N-acetylglucosamine-L-ala-D-glu-meso-2-6-diaminopimeloyl-D-ala-D-ala  (cytosol)
   Genes: 272563.8.peg.2775